(R)-cysteate degradation in an organism or community that the file does not name
Subsystem of BY (cumbof/muODE), a genome-scale metabolic model of an organism or community that the file does not name. It holds 7 reactions and 2 genes.

reaction | equation | compartment | EC | gene rule | PMID
L-Aspartate:2-oxoglutarate aminotransferase | 2-Oxoglutarate + L-Aspartate <=> L-Glutamate + Oxaloacetate | cytosol | 2.6.1.1, 2.6.1.57, 2.6.1.27 | CM170637_1_327 or CM170637_1_4491 | -
L-Phenylalanine:2-oxoglutarate aminotransferase | 2-Oxoglutarate + L-Phenylalanine <=> L-Glutamate + Phenylpyruvate | cytosol | 2.6.1.1, 2.6.1.57, 2.6.1.27 | CM170637_1_327 or CM170637_1_4491 | -
L-Tyrosine:2-oxoglutarate aminotransferase | 2-Oxoglutarate + L-Tyrosine <=> L-Glutamate + p-hydroxyphenylpyruvate | cytosol | 2.6.1.1, 2.6.1.57, 2.6.1.27 | CM170637_1_327 or CM170637_1_4491 | -
L-Cysteine:2-oxoglutarate aminotransferase | 2-Oxoglutarate + L-Cysteine <=> L-Glutamate + Mercaptopyruvate | cytosol | 2.6.1.1, 2.6.1.57, 2.6.1.27 | CM170637_1_327 or CM170637_1_4491 | -
L-Cysteate:2-oxoglutarate aminotransferase | 2-Oxoglutarate + L-Cysteate <=> L-Glutamate + 3-Sulfopyruvate | cytosol | 2.6.1.1, 2.6.1.57, 2.6.1.27 | CM170637_1_327 or CM170637_1_4491 | -
3-Sulfino-L-alanine:2-oxoglutarate aminotransferase | 2-Oxoglutarate + 3-Sulfinoalanine <=> L-Glutamate + 3-Sulfinopyruvate | cytosol | 2.6.1.1, 2.6.1.57, 2.6.1.27 | CM170637_1_327 or CM170637_1_4491 | -
L-erythro-4-Hydroxyglutamate:2-oxoglutarate aminotransferase | 2-Oxoglutarate + (2S,4R)-2-amino-4-hydroxypentanedioate <=> L-Glutamate + (2R)-2-hydroxy-4-oxopentanedioate | cytosol | 2.6.1.1, 2.6.1.57, 2.6.1.27 | CM170637_1_327 or CM170637_1_4491 | -